Path2Models BMID000000140615: Styrene degradation
Organism: Nitrosospira multiformis (strain ATCC 25196 / NCIMB 11849)
1 reaction and 1 gene.
The model assigns no subsystems; reactions are grouped by the KEGG pathway of their KEGG reaction, so a group may be only a fragment of its pathway. Arrows are two-way because the pipeline did not curate directions.

1. phenylacetonitrile aminohydrolase (MNXR17615_i), EC 3.5.5.1
   2 H2O + phenylacetonitrile ⇌ NH4(+) + phenylacetate  (intracellular)
   Genes: Nmul_A1056